A KEGG organism pathway
Organism: Maribacter sp. HTCC2170 (Prokaryotes > Bacteria > Bacteroidota > Maribacter)
Genes are placed on KEGG's reference pathway by orthology. The organism may not use every step.

## Reaction sequence 1
Step 1: alpha-D-Glucose => alpha-D-Glucose 6-phosphate. ATP + alpha-D-Glucose <=> ADP + alpha-D-Glucose 6-phosphate (R01786, EC 2.7.1.2). Catalysed by glucokinase: FB2170_07529, FB2170_17456. Alternatively: Polyphosphate + alpha-D-Glucose <=> Polyphosphate + alpha-D-Glucose 6-phosphate (R02189, EC 2.7.1.63). Catalysed by polyphosphate glucokinase: FB2170_01906.
Step 2: alpha-D-Glucose 6-phosphate <=> D-Fructose 6-phosphate (R13199, EC 5.3.1.9). Catalysed by glucose-6-phosphate isomerase: FB2170_07155.
Step 3: D-Fructose 6-phosphate => D-Fructose 1,6-bisphosphate. ATP + D-Fructose 6-phosphate <=> ADP + D-Fructose 1,6-bisphosphate (R00756, EC 2.7.1.11). Catalysed by 6-phosphofructokinase 1: FB2170_09866, FB2170_16991.
Step 4: D-Fructose 1,6-bisphosphate <=> Glycerone phosphate + D-Glyceraldehyde 3-phosphate (R01068, EC 4.1.2.13). Catalysed by fructose-bisphosphate aldolase, class II: FB2170_16791.
Step 5: Glycerone phosphate <=> D-Glyceraldehyde 3-phosphate. D-Glyceraldehyde 3-phosphate <=> Glycerone phosphate (R01015, EC 5.3.1.1). Catalysed by triosephosphate isomerase (TIM): FB2170_01632.
Step 6: D-Glyceraldehyde 3-phosphate <=> 3-Phospho-D-glyceroyl phosphate. D-Glyceraldehyde 3-phosphate + Orthophosphate + NAD+ <=> 3-Phospho-D-glyceroyl phosphate + NADH + H+ (R01061, EC 1.2.1.12). Catalysed by glyceraldehyde 3-phosphate dehydrogenase (phosphorylating): FB2170_00180, FB2170_09871, FB2170_13518, FB2170_16516.
Step 7: 3-Phospho-D-glyceroyl phosphate <=> 3-Phospho-D-glycerate. ATP + 3-Phospho-D-glycerate <=> ADP + 3-Phospho-D-glyceroyl phosphate (R01512, EC 2.7.2.3). Catalysed by phosphoglycerate kinase: FB2170_05870.
Step 8: 3-Phospho-D-glycerate <=> 2-Phospho-D-glycerate. 2-Phospho-D-glycerate <=> 3-Phospho-D-glycerate (R01518, EC 5.4.2.12). Catalysed by 2,3-bisphosphoglycerate-independent phosphoglycerate mutase: FB2170_16671.
Step 9: 2-Phospho-D-glycerate <=> Phosphoenolpyruvate. 2-Phospho-D-glycerate <=> Phosphoenolpyruvate + H2O (R00658, EC 4.2.1.11). Catalysed by enolase 1/2/3: FB2170_02375.
Step 10: Phosphoenolpyruvate => Pyruvate. ATP + Pyruvate <=> ADP + Phosphoenolpyruvate (R00200, EC 2.7.1.40). Catalysed by pyruvate kinase: FB2170_06580, FB2170_15803.

## Reaction sequence 2
Step 1: Acetyl-CoA + Oxaloacetate <=> Citrate. Citrate + CoA <=> Acetyl-CoA + H2O + Oxaloacetate (R00351, EC 2.3.3.1). Catalysed by citrate synthase: FB2170_02365.
Step 2: Citrate => Isocitrate. Citrate <=> cis-Aconitate + H2O (R01325, EC 4.2.1.3). Catalysed by aconitate hydratase A / 2-methylisocitrate dehydratase: FB2170_00500. Then: Isocitrate <=> cis-Aconitate + H2O (R01900, EC 4.2.1.3). Catalysed by aconitate hydratase A / 2-methylisocitrate dehydratase: FB2170_00500. Alternatively: Citrate <=> Isocitrate (R01324, EC 4.2.1.3). Catalysed by aconitate hydratase A / 2-methylisocitrate dehydratase: FB2170_00500.
Step 3: Isocitrate => 2-Oxoglutarate. Isocitrate + NADP+ <=> Oxalosuccinate + NADPH + H+ (R01899, EC 1.1.1.42). Catalysed by isocitrate dehydrogenase: FB2170_13543. Then: Oxalosuccinate <=> 2-Oxoglutarate + CO2 (R00268, EC 1.1.1.42). Catalysed by isocitrate dehydrogenase: FB2170_13543. Alternatively: Isocitrate + NADP+ <=> 2-Oxoglutarate + CO2 + NADPH + H+ (R00267, EC 1.1.1.42). Catalysed by isocitrate dehydrogenase: FB2170_13543.
Step 4: 2-Oxoglutarate + Enzyme N6-(lipoyl)lysine => [Dihydrolipoyllysine-residue succinyltransferase] S-succinyldihydrolipoyllysine. 2-Oxoglutarate + Thiamin diphosphate <=> 3-Carboxy-1-hydroxypropyl-ThPP + CO2 (R00621, EC 1.2.4.2). Catalysed by 2-oxoglutarate dehydrogenase E1 component: FB2170_03275. Then: 3-Carboxy-1-hydroxypropyl-ThPP + Enzyme N6-(lipoyl)lysine <=> [Dihydrolipoyllysine-residue succinyltransferase] S-succinyldihydrolipoyllysine + Thiamin diphosphate (R03316, EC 1.2.4.2). Catalysed by 2-oxoglutarate dehydrogenase E1 component: FB2170_03275. Alternatively: 2-Oxoglutarate + Enzyme N6-(lipoyl)lysine <=> [Dihydrolipoyllysine-residue succinyltransferase] S-succinyldihydrolipoyllysine + CO2 (R01700, EC 1.2.4.2). Catalysed by 2-oxoglutarate dehydrogenase E1 component: FB2170_03275.
Step 5: [Dihydrolipoyllysine-residue succinyltransferase] S-succinyldihydrolipoyllysine => Succinyl-CoA + Enzyme N6-(dihydrolipoyl)lysine. Succinyl-CoA + Enzyme N6-(dihydrolipoyl)lysine <=> CoA + [Dihydrolipoyllysine-residue succinyltransferase] S-succinyldihydrolipoyllysine (R02570, EC 2.3.1.61). Catalysed by 2-oxoglutarate dehydrogenase E2 component (dihydrolipoamide succinyltransferase): FB2170_03270, FB2170_15976.
Step 6: Enzyme N6-(dihydrolipoyl)lysine => Enzyme N6-(lipoyl)lysine. Enzyme N6-(dihydrolipoyl)lysine + NAD+ <=> Enzyme N6-(lipoyl)lysine + NADH + H+ (R07618, EC 1.8.1.4). Catalysed by dihydrolipoyl dehydrogenase: FB2170_12491, FB2170_15363.
* Alternative to steps 4-5: 2-Oxoglutarate <=> Succinyl-CoA. 2 Reduced ferredoxin + Succinyl-CoA + CO2 + 2 H+ <=> 2 Oxidized ferredoxin + 2-Oxoglutarate + CoA (R01197, EC 1.2.7.11, 1.2.7.3). Catalysed by 2-oxoglutarate/2-oxoacid ferredoxin oxidoreductase subunit alpha: FB2170_07974; 2-oxoglutarate/2-oxoacid ferredoxin oxidoreductase subunit beta: FB2170_07969.
Step 7: Succinyl-CoA <=> Succinate. ATP + Succinate + CoA <=> ADP + Orthophosphate + Succinyl-CoA (R00405, EC 6.2.1.5). Catalysed by succinyl-CoA synthetase alpha subunit: FB2170_10896; succinyl-CoA synthetase beta subunit: FB2170_00940.
Step 8: Succinate <=> Fumarate. Quinone + Succinate <=> Hydroquinone + Fumarate (R02164, EC 1.3.5.1). Catalysed by succinate dehydrogenase flavoprotein subunit: FB2170_05405; succinate dehydrogenase iron-sulfur subunit: FB2170_05410; succinate dehydrogenase cytochrome b subunit: FB2170_05400.
Step 9: Fumarate <=> (S)-Malate. (S)-Malate <=> Fumarate + H2O (R01082, EC 4.2.1.2). Catalysed by fumarate hydratase, class II: FB2170_12786.
Step 10: (S)-Malate <=> Oxaloacetate. (S)-Malate + NAD+ <=> Oxaloacetate + NADH + H+ (R00342, EC 1.1.1.37). Catalysed by malate dehydrogenase: FB2170_01791.

## Reaction sequence 3
Step 1: D-Fructose 6-phosphate + D-Glyceraldehyde 3-phosphate <=> D-Erythrose 4-phosphate + D-Xylulose 5-phosphate (R01067, EC 2.2.1.1). Catalysed by transketolase: FB2170_14593.
Step 2: D-Erythrose 4-phosphate + D-Fructose 6-phosphate <=> Sedoheptulose 7-phosphate + D-Glyceraldehyde 3-phosphate. Sedoheptulose 7-phosphate + D-Glyceraldehyde 3-phosphate <=> D-Erythrose 4-phosphate + D-Fructose 6-phosphate (R08575, EC 2.2.1.2). Catalysed by transaldolase: FB2170_13181.
Step 3: Sedoheptulose 7-phosphate + D-Glyceraldehyde 3-phosphate <=> D-Ribose 5-phosphate + D-Xylulose 5-phosphate (R01641, EC 2.2.1.1). Catalysed by transketolase: FB2170_14593.
Step 4: D-Xylulose 5-phosphate <=> D-Ribulose 5-phosphate. D-Ribulose 5-phosphate <=> D-Xylulose 5-phosphate (R01529, EC 5.1.3.1). Catalysed by ribulose-phosphate 3-epimerase: FB2170_16851.
Step 5: D-Ribulose 5-phosphate <=> D-Ribose 5-phosphate. D-Ribose 5-phosphate <=> D-Ribulose 5-phosphate (R01056, EC 5.3.1.6). Catalysed by ribose 5-phosphate isomerase B: FB2170_05975.

## Reaction sequence 4
Step 1: Glycine + Lipoylprotein <=> [Protein]-S8-aminomethyldihydrolipoyllysine + CO2 (R03425, EC 1.4.4.2). Catalysed by glycine cleavage system P protein (glycine dehydrogenase): FB2170_02695.
Step 2: [Protein]-S8-aminomethyldihydrolipoyllysine + Tetrahydrofolate <=> Dihydrolipoylprotein + 5,10-Methylenetetrahydrofolate + Ammonia (R04125, EC 2.1.2.10). Catalysed by glycine cleavage system T protein (aminomethyltransferase): FB2170_15133.
Step 3: Dihydrolipoylprotein => Lipoylprotein. Dihydrolipoylprotein + NAD+ <=> Lipoylprotein + NADH + H+ (R03815, EC 1.8.1.4). Catalysed by dihydrolipoyl dehydrogenase: FB2170_12491, FB2170_15363.
Step 4: From the substrate of step 2: Glycine + Tetrahydrofolate => Ammonia + 5,10-Methylenetetrahydrofolate. Glycine + Tetrahydrofolate + NAD+ <=> 5,10-Methylenetetrahydrofolate + Ammonia + CO2 + NADH + H+ (R01221, EC 1.4.1.27). Catalysed by glycine cleavage system P protein (glycine dehydrogenase): FB2170_02695; dihydrolipoyl dehydrogenase: FB2170_12491, FB2170_15363; glycine cleavage system T protein (aminomethyltransferase): FB2170_15133; glycine cleavage system H protein: FB2170_03015.

## Reaction sequence 5
Step 1: Pyruvate + Thiamin diphosphate => 2-(alpha-Hydroxyethyl)thiamine diphosphate. Pyruvate + Thiamin diphosphate <=> 2-(alpha-Hydroxyethyl)thiamine diphosphate + CO2 (R00014, EC 1.2.4.1). Catalysed by pyruvate dehydrogenase E1 component subunit alpha: FB2170_17366; pyruvate dehydrogenase E1 component subunit beta: FB2170_17251.
Step 2: 2-(alpha-Hydroxyethyl)thiamine diphosphate + Enzyme N6-(lipoyl)lysine <=> [Dihydrolipoyllysine-residue acetyltransferase] S-acetyldihydrolipoyllysine + Thiamin diphosphate (R03270, EC 1.2.4.1). Catalysed by pyruvate dehydrogenase E1 component subunit alpha: FB2170_17366; pyruvate dehydrogenase E1 component subunit beta: FB2170_17251.
Step 3: [Dihydrolipoyllysine-residue acetyltransferase] S-acetyldihydrolipoyllysine => Acetyl-CoA + Enzyme N6-(dihydrolipoyl)lysine. Acetyl-CoA + Enzyme N6-(dihydrolipoyl)lysine <=> CoA + [Dihydrolipoyllysine-residue acetyltransferase] S-acetyldihydrolipoyllysine (R02569, EC 2.3.1.12). Catalysed by pyruvate dehydrogenase E2 component (dihydrolipoyllysine-residue acetyltransferase): FB2170_17361.
* Alternative to steps 1-3: Pyruvate => Acetyl-CoA. Pyruvate + CoA + NAD+ <=> Acetyl-CoA + CO2 + NADH + H+ (R00209, EC 1.2.1.104). Catalysed by pyruvate dehydrogenase E1 component subunit alpha: FB2170_17366; pyruvate dehydrogenase E1 component subunit beta: FB2170_17251; dihydrolipoyl dehydrogenase: FB2170_12491, FB2170_15363; pyruvate dehydrogenase E2 component (dihydrolipoyllysine-residue acetyltransferase): FB2170_17361. Alternatively: 2 Reduced ferredoxin + Acetyl-CoA + CO2 + 2 H+ <=> 2 Oxidized ferredoxin + Pyruvate + CoA (R01196, EC 1.2.7.1, 1.2.7.11). Catalysed by 2-oxoglutarate/2-oxoacid ferredoxin oxidoreductase subunit alpha: FB2170_07974; 2-oxoglutarate/2-oxoacid ferredoxin oxidoreductase subunit beta: FB2170_07969; pyruvate-ferredoxin/flavodoxin oxidoreductase: FB2170_07984. Alternatively: Pyruvate + CoA + Oxidized flavodoxin <=> Acetyl-CoA + CO2 + Reduced flavodoxin (R10866, EC 1.2.8.1). Catalysed by pyruvate-ferredoxin/flavodoxin oxidoreductase: FB2170_07984.
Step 4: Enzyme N6-(dihydrolipoyl)lysine => Enzyme N6-(lipoyl)lysine. Reaction R07618 (FB2170_12491, FB2170_15363), as in step 6 of reaction sequence 2.

## Reaction sequence 6
Step 1: Acetyl-CoA <=> Acetyl phosphate. Acetyl-CoA + Orthophosphate <=> CoA + Acetyl phosphate (R00230, EC 2.3.1.8). Catalysed by phosphate acetyltransferase: FB2170_00385.
Step 2: Acetyl phosphate <=> Acetate. ATP + Acetate <=> ADP + Acetyl phosphate (R00315, EC 2.7.2.1). Catalysed by acetate kinase: FB2170_00380.

## Reaction sequence 7
Step 1: (S)-Malate <=> Pyruvate + CO2. (S)-Malate + NADP+ <=> Pyruvate + CO2 + NADPH + H+ (R00216, EC 1.1.1.40). Catalysed by malate dehydrogenase (oxaloacetate-decarboxylating)(NADP+): FB2170_03030.
Step 2: Pyruvate => Phosphoenolpyruvate. ATP + Pyruvate + Orthophosphate <=> AMP + Phosphoenolpyruvate + Diphosphate (R00206, EC 2.7.9.1). Catalysed by pyruvate, orthophosphate dikinase: FB2170_10126.

## Reaction sequence 8 (genes listed for only part of it)
Step 1: Acetyl-CoA <=> Pyruvate. Reaction R01196 (FB2170_07974, FB2170_07969, FB2170_07984), as in the alternative to steps 1-3 of reaction sequence 5. Alternatively: Reaction R10866 (FB2170_07984), as in the alternative to steps 1-3 of reaction sequence 5.
Step 2: Pyruvate => Phosphoenolpyruvate. Reaction R00206 (FB2170_10126), as in step 2 of reaction sequence 7.
Step 3: Phosphoenolpyruvate => Oxaloacetate. Orthophosphate + Oxaloacetate <=> H2O + Phosphoenolpyruvate + CO2 (R00345, EC 4.1.1.31). Catalysed by phosphoenolpyruvate carboxylase: FB2170_16331.
* Alternative to steps 2-3: Pyruvate => Oxaloacetate. ATP + Pyruvate + HCO3- <=> ADP + Orthophosphate + Oxaloacetate (R00344, EC 6.4.1.1). Catalysed by pyruvate carboxylase subunit A: FB2170_09711.
Step 4: Oxaloacetate <=> (S)-Malate. Reaction R00342 (FB2170_01791), as in step 10 of reaction sequence 2.
Step 5: (S)-Malate <=> Fumarate. Reaction R01082 (FB2170_12786), as in step 9 of reaction sequence 2.
Step 6: Fumarate <=> Succinate. Reaction R02164 (FB2170_05405, FB2170_05410, FB2170_05400), as in step 8 of reaction sequence 2.
Step 7: Succinate <=> Succinyl-CoA. Reaction R00405 (FB2170_10896, FB2170_00940), as in step 7 of reaction sequence 2.
Step 8: Succinyl-CoA <=> 2-Oxoglutarate. Reaction R01197 (FB2170_07974, FB2170_07969), as in the alternative to steps 4-5 of reaction sequence 2.
Step 9: 2-Oxoglutarate <=> Isocitrate. Reaction R00267 (FB2170_13543), as in step 3 of reaction sequence 2.
Step 10: Isocitrate => cis-Aconitate. Reaction R01900 (FB2170_00500), as in step 2 of reaction sequence 2.
Step 11: cis-Aconitate => Citrate. Reaction R01325 (FB2170_00500), as in step 2 of reaction sequence 2.
Step 12: Citrate => (3S)-Citryl-CoA. Reaction R01322. No gene is listed for this step.
Step 13: (3S)-Citryl-CoA => Oxaloacetate + Acetyl-CoA. Reaction R00354. No gene is listed for this step.

## Reaction sequence 9 (genes listed for only part of it)
Step 1: CO2 + D-Ribulose 1,5-bisphosphate => 3-Phospho-D-glycerate. Reaction R00024. No gene is listed for this step.
Step 2: 3-Phospho-D-glycerate <=> 3-Phospho-D-glyceroyl phosphate. Reaction R01512 (FB2170_05870), as in step 7 of reaction sequence 1.
Step 3: 3-Phospho-D-glyceroyl phosphate <=> D-Glyceraldehyde 3-phosphate. Reaction R01061 (FB2170_00180, FB2170_09871, FB2170_13518, FB2170_16516), as in step 6 of reaction sequence 1.
Step 4: D-Glyceraldehyde 3-phosphate <=> Glycerone phosphate. Reaction R01015 (FB2170_01632), as in step 5 of reaction sequence 1.
Step 5: D-Glyceraldehyde 3-phosphate + Glycerone phosphate <=> D-Fructose 1,6-bisphosphate. Reaction R01068 (FB2170_16791), as in step 4 of reaction sequence 1.
Step 6: D-Fructose 1,6-bisphosphate => D-Fructose 6-phosphate. D-Fructose 1,6-bisphosphate + H2O <=> D-Fructose 6-phosphate + Orthophosphate (R00762, EC 3.1.3.11). Catalysed by fructose-1,6-bisphosphatase I: FB2170_04280.
Step 7: D-Fructose 6-phosphate + D-Glyceraldehyde 3-phosphate <=> D-Erythrose 4-phosphate + D-Xylulose 5-phosphate. Reaction R01067 (FB2170_14593), as in step 1 of reaction sequence 3.
Step 8: D-Erythrose 4-phosphate + Glycerone phosphate => Sedoheptulose 1,7-bisphosphate. Sedoheptulose 1,7-bisphosphate <=> Glycerone phosphate + D-Erythrose 4-phosphate (R01829, EC 4.1.2.13). Catalysed by fructose-bisphosphate aldolase, class II: FB2170_16791.
Step 9: From the product of step 7: D-Erythrose 4-phosphate + D-Fructose 6-phosphate <=> Sedoheptulose 7-phosphate + D-Glyceraldehyde 3-phosphate. Reaction R08575 (FB2170_13181), as in step 2 of reaction sequence 3.
Step 10: From the product of step 8: Sedoheptulose 1,7-bisphosphate => Sedoheptulose 7-phosphate. Reaction R01845. No gene is listed for this step.
Step 11: Sedoheptulose 7-phosphate + D-Glyceraldehyde 3-phosphate <=> D-Ribose 5-phosphate + D-Xylulose 5-phosphate. Reaction R01641 (FB2170_14593), as in step 3 of reaction sequence 3.
Step 12: D-Ribose 5-phosphate <=> D-Ribulose 5-phosphate. Reaction R01056 (FB2170_05975), as in step 5 of reaction sequence 3.
Step 13: From the product of step 11: D-Xylulose 5-phosphate <=> D-Ribulose 5-phosphate. Reaction R01529 (FB2170_16851), as in step 4 of reaction sequence 3.
Step 14: D-Ribulose 5-phosphate => D-Ribulose 1,5-bisphosphate. Reaction R01523. No gene is listed for this step.

## Reaction sequence 10 (genes listed for only part of it)
Step 1: beta-D-Glucose 6-phosphate => D-Glucono-1,5-lactone 6-phosphate. Reaction R02736 or R10907. No gene is listed for this step.
Step 2: D-Glucono-1,5-lactone 6-phosphate => 6-Phospho-D-gluconate. D-Glucono-1,5-lactone 6-phosphate + H2O <=> 6-Phospho-D-gluconate (R02035, EC 3.1.1.31). Catalysed by 6-phosphogluconolactonase: FB2170_03880, FB2170_05130.
Step 3: 6-Phospho-D-gluconate => D-Ribulose 5-phosphate. 6-Phospho-D-gluconate + NADP+ <=> D-Ribulose 5-phosphate + CO2 + NADPH + H+ (R01528, EC 1.1.1.44). Catalysed by 6-phosphogluconate dehydrogenase: FB2170_13818. Alternatively: 6-Phospho-D-gluconate + NAD+ <=> D-Ribulose 5-phosphate + CO2 + NADH + H+ (R10221, EC 1.1.1.343). Catalysed by 6-phosphogluconate dehydrogenase: FB2170_13818.
Step 4: D-Ribulose 5-phosphate <=> D-Xylulose 5-phosphate. Reaction R01529 (FB2170_16851), as in step 4 of reaction sequence 3.
Step 5: From the product of step 3: D-Ribulose 5-phosphate <=> D-Ribose 5-phosphate. Reaction R01056 (FB2170_05975), as in step 5 of reaction sequence 3.
Step 6: D-Ribose 5-phosphate + D-Xylulose 5-phosphate <=> Sedoheptulose 7-phosphate + D-Glyceraldehyde 3-phosphate. Reaction R01641 (FB2170_14593), as in step 3 of reaction sequence 3.
Step 7: Sedoheptulose 7-phosphate + D-Glyceraldehyde 3-phosphate <=> D-Erythrose 4-phosphate + D-Fructose 6-phosphate. Reaction R08575 (FB2170_13181), as in step 2 of reaction sequence 3.
Step 8: D-Erythrose 4-phosphate + D-Xylulose 5-phosphate <=> D-Fructose 6-phosphate + D-Glyceraldehyde 3-phosphate. Reaction R01067 (FB2170_14593), as in step 1 of reaction sequence 3.
Step 9: D-Fructose 6-phosphate <=> alpha-D-Glucose 6-phosphate. Reaction R13199 (FB2170_07155), as in step 2 of reaction sequence 1.
Step 10: alpha-D-Glucose 6-phosphate <=> beta-D-Glucose 6-phosphate (R02739, EC 5.3.1.9). Catalysed by glucose-6-phosphate isomerase: FB2170_07155.

## Reaction sequence 11 (genes listed for only part of it)
Step 1: D-Gluconic acid => 2-Dehydro-3-deoxy-D-gluconate. Reaction R01538. No gene is listed for this step.
Step 2: 2-Dehydro-3-deoxy-D-gluconate => 2-Dehydro-3-deoxy-6-phospho-D-gluconate. ATP + 2-Dehydro-3-deoxy-D-gluconate <=> ADP + 2-Dehydro-3-deoxy-6-phospho-D-gluconate (R01541, EC 2.7.1.45). Catalysed by 2-dehydro-3-deoxygluconokinase: FB2170_02035, FB2170_15058.
Step 3: 2-Dehydro-3-deoxy-6-phospho-D-gluconate <=> D-Glyceraldehyde 3-phosphate + Pyruvate (R05605, EC 4.1.2.14). Catalysed by 2-dehydro-3-deoxyphosphogluconate aldolase / (4S)-4-hydroxy-2-oxoglutarate aldolase: FB2170_02040, FB2170_15053.
Step 4: D-Glyceraldehyde 3-phosphate <=> 3-Phospho-D-glyceroyl phosphate. Reaction R01061 (FB2170_00180, FB2170_09871, FB2170_13518, FB2170_16516), as in step 6 of reaction sequence 1.
Step 5: 3-Phospho-D-glyceroyl phosphate <=> 3-Phospho-D-glycerate. Reaction R01512 (FB2170_05870), as in step 7 of reaction sequence 1.

## Reaction sequence 12
Step 1: Propanoyl-CoA => (S)-Methylmalonyl-CoA. ATP + Propanoyl-CoA + HCO3- <=> ADP + Orthophosphate + (S)-Methylmalonyl-CoA (R01859, EC 6.4.1.3). Catalysed by propionyl-CoA carboxylase beta subunit: FB2170_09716.
Step 2: (S)-Methylmalonyl-CoA => (R)-Methylmalonyl-CoA. (R)-Methylmalonyl-CoA <=> (S)-Methylmalonyl-CoA (R02765, EC 5.1.99.1). Catalysed by methylmalonyl-CoA/ethylmalonyl-CoA epimerase: FB2170_09651.
Step 3: (R)-Methylmalonyl-CoA <=> Succinyl-CoA (R00833, EC 5.4.99.2). Catalysed by methylmalonyl-CoA mutase: FB2170_09636, FB2170_09681, FB2170_09686.

## Reaction sequence 13 (genes listed for only part of it)
Step 1: 3-Phospho-D-glycerate => 3-Phosphonooxypyruvate. 3-Phospho-D-glycerate + NAD+ <=> 3-Phosphonooxypyruvate + NADH + H+ (R01513, EC 1.1.1.95). Catalysed by D-3-phosphoglycerate dehydrogenase / 2-oxoglutarate reductase: FB2170_04230, FB2170_10731, FB2170_13643.
Step 2: 3-Phosphonooxypyruvate => O-Phospho-L-serine. O-Phospho-L-serine + 2-Oxoglutarate <=> 3-Phosphonooxypyruvate + L-Glutamate (R04173, EC 2.6.1.52). Catalysed by phosphoserine aminotransferase: FB2170_10736.
Step 3: O-Phospho-L-serine => L-Serine. Reaction R00582. No gene is listed for this step.

## Further reactions
* Acetyl-CoA => Malonyl-CoA. ATP + Acetyl-CoA + HCO3- <=> ADP + Orthophosphate + Malonyl-CoA (R00742, EC 6.4.1.2). Catalysed by acetyl-CoA carboxylase, biotin carboxylase subunit: FB2170_06280; acetyl-CoA carboxylase carboxyl transferase subunit alpha: FB2170_00050; acetyl-CoA carboxylase carboxyl transferase subunit beta: FB2170_16796; acetyl-CoA carboxylase biotin carboxyl carrier protein: FB2170_06275.
* Crotonoyl-CoA <=> (S)-3-Hydroxybutanoyl-CoA. (S)-3-Hydroxybutanoyl-CoA <=> Crotonoyl-CoA + H2O (R03026, EC 4.2.1.150). Catalysed by short-chain-enoyl-CoA hydratase: FB2170_05090.
* (S)-3-Hydroxybutanoyl-CoA <=> Acetoacetyl-CoA. (S)-3-Hydroxybutanoyl-CoA + NAD+ <=> Acetoacetyl-CoA + NADH + H+ (R01975, EC 1.1.1.35). Catalysed by 3-hydroxyacyl-CoA dehydrogenase: FB2170_13963.
* Acetoacetyl-CoA <=> Acetyl-CoA. 2 Acetyl-CoA <=> CoA + Acetoacetyl-CoA (R00238, EC 2.3.1.9). Catalysed by acetyl-CoA C-acetyltransferase: FB2170_15078.
* (2S)-Ethylmalonyl-CoA <=> (2R)-Ethylmalonyl-CoA (R09979, EC 5.1.99.1). Catalysed by methylmalonyl-CoA/ethylmalonyl-CoA epimerase: FB2170_09651.
* Glycine => L-Serine. 5,10-Methylenetetrahydrofolate + Glycine + H2O <=> Tetrahydrofolate + L-Serine (R00945, EC 2.1.2.1). Catalysed by glycine hydroxymethyltransferase: FB2170_13241.
* Acetate => Acetyl-CoA. ATP + Acetate + CoA <=> AMP + Diphosphate + Acetyl-CoA (R00235, EC 6.2.1.1). Catalysed by acetyl-CoA synthetase: FB2170_09726.
* 10-Formyltetrahydrofolate => 5,10-Methenyltetrahydrofolate. 5,10-Methenyltetrahydrofolate + H2O <=> 10-Formyltetrahydrofolate + H+ (R01655, EC 3.5.4.9). Catalysed by methylenetetrahydrofolate dehydrogenase (NADP+) / methenyltetrahydrofolate cyclohydrolase: FB2170_02300.
* 5,10-Methenyltetrahydrofolate => 5,10-Methylenetetrahydrofolate. 5,10-Methylenetetrahydrofolate + NADP+ <=> 5,10-Methenyltetrahydrofolate + NADPH (R01220, EC 1.5.1.5). Catalysed by methylenetetrahydrofolate dehydrogenase (NADP+) / methenyltetrahydrofolate cyclohydrolase: FB2170_02300.
* 5,10-Methylenetetrahydrofolate => 5-Methyltetrahydrofolate. 5-Methyltetrahydrofolate + NAD+ <=> 5,10-Methylenetetrahydrofolate + NADH + H+ (R07168, EC 1.5.1.54). Catalysed by methylenetetrahydrofolate reductase (NADH): FB2170_17126.
* Oxaloacetate => Phosphoenolpyruvate. ATP + Oxaloacetate <=> ADP + Phosphoenolpyruvate + CO2 (R00341, EC 4.1.1.49). Catalysed by phosphoenolpyruvate carboxykinase (ATP): FB2170_03045, FB2170_07734.
* L-Serine => O-Acetyl-L-serine. L-Serine + Acetyl-CoA <=> O-Acetyl-L-serine + CoA (R00586, EC 2.3.1.30). Catalysed by serine O-acetyltransferase: FB2170_11206.
* D-Ribose 5-phosphate <=> 5-Phospho-alpha-D-ribose 1-diphosphate. ATP + D-Ribose 5-phosphate <=> AMP + 5-Phospho-alpha-D-ribose 1-diphosphate (R01049, EC 2.7.6.1). Catalysed by ribose-phosphate pyrophosphokinase: FB2170_04160.
* (Z)-But-2-ene-1,2,3-tricarboxylate <=> (2S,3R)-3-Hydroxybutane-1,2,3-tricarboxylate. (2S,3R)-3-Hydroxybutane-1,2,3-tricarboxylate <=> (Z)-But-2-ene-1,2,3-tricarboxylate + H2O (R04425, EC 4.2.1.99). Catalysed by aconitate hydratase A / 2-methylisocitrate dehydratase: FB2170_00500.
* (S)-3-Hydroxybutanoyl-CoA <=> Acetoacetyl-CoA. (S)-3-Hydroxybutanoyl-CoA + NADP+ <=> Acetoacetyl-CoA + NADPH + H+ (R01976, EC 1.1.1.157). Catalysed by 3-hydroxybutyryl-CoA dehydrogenase: FB2170_13301.
* D-Glyceraldehyde 3-phosphate => 3-Phospho-D-glycerate. D-Glyceraldehyde 3-phosphate + NADP+ + H2O <=> 3-Phospho-D-glycerate + NADPH + H+ (R01058, EC 1.2.1.9). Catalysed by glyceraldehyde-3-phosphate dehydrogenase (NADP+): FB2170_12276.
* 2-Oxoglutarate => Succinyl-CoA. 2-Oxoglutarate + CoA + NAD+ <=> Succinyl-CoA + CO2 + NADH + H+ (R08549, EC 1.2.1.105). Catalysed by 2-oxoglutarate dehydrogenase E1 component: FB2170_03275; dihydrolipoyl dehydrogenase: FB2170_12491, FB2170_15363; 2-oxoglutarate dehydrogenase E2 component (dihydrolipoamide succinyltransferase): FB2170_03270, FB2170_15976.
* alpha-D-Glucose 6-phosphate <=> beta-D-Fructose 6-phosphate (R02740, EC 5.3.1.9). Catalysed by glucose-6-phosphate isomerase: FB2170_07155.
* L-Serine => Ammonia + Pyruvate. L-Serine <=> Pyruvate + Ammonia (R00220, EC 4.3.1.17, 4.3.1.19). Catalysed by L-serine dehydratase: FB2170_04115, FB2170_12951; threonine dehydratase: FB2170_09471, FB2170_12281.
* D-Gluconic acid => 6-Phospho-D-gluconate. ATP + D-Gluconic acid <=> ADP + 6-Phospho-D-gluconate (R01737, EC 2.7.1.12). Catalysed by gluconokinase: FB2170_13331.
* Links beta-D-Glucose and D-Glucono-1,5-lactone. beta-D-Glucose + NAD+ <=> D-Glucono-1,5-lactone + NADH + H+ (R01520, EC 1.1.1.47). Catalysed by glucose 1-dehydrogenase: FB2170_03885.
* D-Glucono-1,5-lactone => D-Gluconic acid. D-Glucono-1,5-lactone + H2O <=> D-Gluconic acid (R01519, EC 3.1.1.17). Catalysed by gluconolactonase: FB2170_00750, FB2170_02055.
* Links beta-D-Glucose and D-Glucono-1,5-lactone. beta-D-Glucose + NADP+ <=> D-Glucono-1,5-lactone + NADPH + H+ (R01521, EC 1.1.1.47). Catalysed by glucose 1-dehydrogenase: FB2170_03885.

This pathway is Carbon metabolism - Maribacter sp. HTCC2170.
KEGG pathway fbc01200
Class: Pathway map

Carbon metabolism is the most basic aspect of life. This map presents an overall view of central carbon metabolism, where the number of carbons is shown for each compound denoted by a circle, excluding a cofactor (CoA, CoM, THF, or THMPT) that is replaced by an asterisk. The map contains carbon utilization pathways of glycolysis (map00010), pentose phosphate pathway (map00030), and citrate cycle (map00020), and six known carbon fixation pathways (map00710 and map00720) as well as some pathways of methane metabolism (map00680). The six carbon fixation pathways are: (1) reductive pentose phosphate cycle (Calvin cycle) in plants and cyanobacteria that perform oxygenic photosynthesis, (2) reductive citrate cycle in photosynthetic green sulfur bacteria and some chemolithoautotrophs, (3) 3-hydroxypropionate bi-cycle in photosynthetic green nonsulfur bacteria, two variants of 4-hydroxybutyrate pathways in Crenarchaeota called (4) hydroxypropionate-hydroxybutyrate cycle and (5) dicarboxylate-hydroxybutyrate cycle, and (6) reductive acetyl-CoA pathway in methanogenic bacteria.

## Modules complete in this genome
* Citrate cycle, first carbon oxidation, oxaloacetate => 2-oxoglutarate (M00010)
* Citrate cycle, second carbon oxidation, 2-oxoglutarate => oxaloacetate (M00011)
* Glycolysis, core module involving three-carbon compounds (M00002)
* PRPP biosynthesis, ribose-5P => PRPP (M00005)
* Glycolysis (Embden-Meyerhof pathway), glucose => pyruvate (M00001)
* Pentose phosphate pathway, non-oxidative phase, fructose-6P => ribose-5P (M00007)
* Citrate cycle (TCA cycle, Krebs cycle) (M00009)
* Glycine cleavage system (M00621)
* Phosphate acetyltransferase-acetate kinase pathway, acetyl-CoA => acetate (M00579)
* CAM (Crassulacean acid metabolism), dark (M00168)
* Pyruvate oxidation, pyruvate => acetyl-CoA (M00307)
* CAM (Crassulacean acid metabolism), light (M00169)
